Anaplerotic Reactions in Escherichia coli str. K-12 substr. MG1655
Subsystem of mannoseanaerobicNO3 (SBRG/MetPath), a genome-scale metabolic model of Escherichia coli str. K-12 substr. MG1655. It holds 8 reactions and 10 genes.

1. Isocitrate lyase (ICL), EC 4.1.3.1
   Isocitrate => Glyoxylate + Succinate  (cytosol)
   Genes: aceA [b4015]

2. Malate synthase (MALS), EC 2.3.3.9
   Acetyl-CoA + Glyoxylate + H2O => CoA + H+ + L-Malate  (cytosol)
   Genes: aceB [b4014] or glcB [b2976]

3. Malic enzyme (NAD) (ME1), EC 1.1.1.38, 1.1.1.39
   L-Malate + NAD+ => CO2 + NADH + Pyruvate  (cytosol)
   Genes: maeA [b1479]

4. Malic enzyme (NADP) (ME2), EC 1.1.1.40
   L-Malate + NADP+ => CO2 + NADPH + Pyruvate  (cytosol)
   Genes: maeB [b2463]

5. Inorganic diphosphatase (PPA), EC 3.6.1.1
   H2O + Diphosphate => H+ + 2 Phosphate  (cytosol)
   Genes: umpG [b2744] or ppa [b4226] or ppx [b2502]

6. Inorganic triphosphatase (PPA2), EC 3.6.1.25
   H2O + Inorganic triphosphate => H+ + Phosphate + Diphosphate  (cytosol)
   Genes: ppx [b2502] or umpG [b2744]

7. Phosphoenolpyruvate carboxylase (PPC), EC 4.1.1.31
   CO2 + H2O + Phosphoenolpyruvate => H+ + Oxaloacetate + Phosphate  (cytosol)
   Genes: ppc [b3956]

8. Phosphoenolpyruvate carboxykinase (PPCK), EC 4.1.1.49
   ATP + Oxaloacetate => ADP + CO2 + Phosphoenolpyruvate  (cytosol)
   Genes: pck [b3403]

Genes: aceA, aceB, glcB, maeA, maeB, umpG, ppa, ppx, ppc, pck